Transport in an organism or community that the file does not name (part 10 of 70)
Subsystem of HepG2_ecModel_batch_MEM (SysBioChalmers/EnzymeConstrained_humanModels), a genome-scale metabolic model of an organism or community that the file does not name. It holds 16366 reactions and 2060 genes.
The model file names no subsystems; reactions are grouped by the subsystem or pathway that their identifiers have in BiGG, VMH, KEGG or MetaCyc, so a group may be only a fragment of its pathway.

- 2,3-diketo-5-methylthiopentyl-1-phosphate [cytosol] + H2O [cytosol] + 2.80442e-05 prot_Q9UHY7 [extracellular] → 1,2-dihydroxy-5-(methylthio)pent-1-en-3-one [cytosol] + Pi [cytosol]. (No1), encoded by ENOPH1.
- 1,2-dihydroxy-5-(methylthio)pent-1-en-3-one [cytosol] + O2 [cytosol] + 2.35405e-05 prot_Q9BV57 [extracellular] → 3-(methylthio)propionic acid [cytosol] + CO [cytosol] + formate [cytosol]. (No1), encoded by ADI1.
- 1,2-dihydroxy-5-(methylthio)pent-1-en-3-one [cytosol] + O2 [cytosol] + 2.35405e-05 prot_Q9BV57 [extracellular] → 4-methylthio-2-oxobutanoic acid [cytosol] + formate [cytosol]. (No1), encoded by ADI1.
- H2O [cytosol] + O2 [cytosol] + spermidine [cytosol] + 2.52525e-06 prot_Q16853 [extracellular] → H2O2 [cytosol] + NH3 [cytosol] + spermidine monoaldehyde 1 [cytosol]. (No1), encoded by AOC3.
- H2O [cytosol] + O2 [cytosol] + spermidine monoaldehyde 1 [cytosol] + 2.52525e-06 prot_Q16853 [extracellular] → H2O2 [cytosol] + NH3 [cytosol] + spermidine dialdehyde [cytosol]. (No1), encoded by AOC3.
- H2O [cytosol] + O2 [cytosol] + spermidine [cytosol] + 2.52525e-06 prot_Q16853 [extracellular] → H2O2 [cytosol] + NH3 [cytosol] + spermidine monoaldehyde 2 [cytosol]. (No1), encoded by AOC3.
- H2O [cytosol] + O2 [cytosol] + spermidine monoaldehyde 2 [cytosol] + 2.52525e-06 prot_Q16853 [extracellular] → H2O2 [cytosol] + NH3 [cytosol] + spermidine dialdehyde [cytosol]. (No1), encoded by AOC3.
- alloxan [cytosol] + urea [cytosol] + 1.32749e-08 prot_P30041 [extracellular] → H2O2 [cytosol] + urate [cytosol]. (reversible) (No1), encoded by PRDX6.
- H2O2 [cytosol] + urate [cytosol] + 2.90259e-07 prot_P30041 [extracellular] → alloxan [cytosol] + urea [cytosol]. (No1), encoded by PRDX6.
- arginine [cytosol] + H+ [cytosol] + NADPH [cytosol] + O2 [cytosol] + 1.17702e-05 prot_P60323 [extracellular] → H2O [cytosol] + N-(omega)-hydroxyarginine [cytosol] + NADP+ [cytosol]. (No1), encoded by NOS3.
- H2O [cytosol] + N-(omega)-hydroxyarginine [cytosol] + NADP+ [cytosol] + 6.56685e-06 prot_P60323 [extracellular] → arginine [cytosol] + H+ [cytosol] + NADPH [cytosol] + O2 [cytosol]. (reversible) (No1), encoded by NOS3.
- 45.2849 prot_pool [peroxisome] → prot_O75600 [extracellular]. draw_prot_O75600, encoded by GCAT.
- 24.6695 prot_pool [peroxisome] → prot_O75608 [extracellular]. draw_prot_O75608, encoded by LYPLA1.
- pmet_HMR_0633 [cytosol] + 1.59642e-07 prot_O75608 [extracellular] → fatty acid-LD-PC pool [cytosol] + sn-glycerol-3-PC [cytosol]. (No4), no gene assigned.
- H2O [cytosol] + sn-glycerol-3-PC [cytosol] + 1.26263e-06 prot_Q9NPB8 [extracellular] → choline [cytosol] + sn-glycerol-3-phosphate [cytosol]. (No1), encoded by GPCPD1.
- 1.59642e-07 prot_O75608 [extracellular] + pmet_HMR_0645 [cytosol] → fatty acid-LD-PE pool [cytosol] + sn-glycerol-3-PE [cytosol]. (No4), no gene assigned.
- H2O [cytosol] + sn-glycerol-3-PE [cytosol] + 1.26263e-06 prot_Q9NPB8 [extracellular] → ethanolamine [cytosol] + sn-glycerol-3-phosphate [cytosol]. (No1), encoded by GPCPD1.
- 244.505 prot_pool [peroxisome] → prot_O75643 [extracellular]. draw_prot_O75643, encoded by SNRNP200.
- pmet_HMR_6916 [mitochondria] + 1.25125e-05 prot_O75643 [extracellular] → ATP [mitochondria] + 4 H+ [mitochondria] + H2O [mitochondria]. (No85), no gene assigned.
- 85.6051 prot_pool [peroxisome] → prot_O75676 [extracellular]. draw_prot_O75676, encoded by RPS6KA4.
- pmet_HMR_9577 [cytosol] + 1.73611 prot_O75676 [extracellular] → ADP [cytosol] + phosphoprotein [cytosol]. (No194), no gene assigned.
- 52.6421 prot_pool [peroxisome] → prot_O75688 [extracellular]. draw_prot_O75688, encoded by PPM1B.
- pmet_HMR_9578 [cytosol] + 1.63399e-06 prot_O75688 [extracellular] → [protein] [cytosol] + Pi [cytosol]. (No31), no gene assigned.
- 155.198 prot_pool [peroxisome] → prot_O75694 [extracellular]. draw_prot_O75694, encoded by NUP155.
- pmet_HMR_7796 [cytosol] + 7.01459e-10 prot_O75694 [extracellular] → UTP [nucleus]. (No10), no gene assigned.
- 7.01459e-10 prot_O75694 [extracellular] + pmet_HMR_7796_REV [nucleus] → UTP [cytosol]. (reversible) (No10), no gene assigned.
- 34.6557 prot_pool [peroxisome] → prot_O75716 [extracellular]. draw_prot_O75716, encoded by STK16.
- pmet_HMR_9577 [cytosol] + 5.05051e-06 prot_O75716 [extracellular] → ADP [cytosol] + phosphoprotein [cytosol]. (No102), no gene assigned.
- 39.5114 prot_pool [peroxisome] → prot_O75752 [extracellular]. draw_prot_O75752, encoded by B3GALNT1.
- globotriaosylceramide [Golgi apparatus] + UDP-N-acetyl-D-galactosamine [Golgi apparatus] + 0.245821 prot_O75752 [extracellular] → globoside [Golgi apparatus] + UDP [Golgi apparatus]. (No1), encoded by B3GALNT1.
- globoside [Golgi apparatus] + UDP-galactose [Golgi apparatus] + 5.46162e-08 prot_Q9Y2C3 [extracellular] → galactosylgloboside [Golgi apparatus] + H+ [Golgi apparatus] + UDP [Golgi apparatus]. (No1), encoded by B3GALT5.
- galactosylgloboside [Golgi apparatus] + UDP-N-acetylglucosamine [Golgi apparatus] + 0.00156937 prot_Q9Y2A9 [extracellular] → glcnac-gal-globoside [Golgi apparatus] + H+ [Golgi apparatus] + UDP [Golgi apparatus]. (No1), encoded by B3GNT3.
- glcnac-gal-globoside [Golgi apparatus] + UDP-galactose [Golgi apparatus] + 0.00156937 prot_Q9Y2A9 [extracellular] → gal-glcnac-gal-globoside [Golgi apparatus] + UDP [Golgi apparatus]. (No1), encoded by B3GNT3.
- globoside [Golgi apparatus] + N-acetylgalactosamine [Golgi apparatus] + 0.00156937 prot_Q9Y2A9 [extracellular] → beta-GalNAc-globoside [Golgi apparatus] + H2O [Golgi apparatus]. (No1), encoded by B3GNT3.
- globoside [Golgi apparatus] + UDP-N-acetyl-D-galactosamine [Golgi apparatus] + 8.00512e-05 prot_Q8N5D6 [extracellular] → alpha-GalNAc-globoside [Golgi apparatus] + UDP [Golgi apparatus]. (No1), encoded by GBGT1.
- 35.3004 prot_pool [peroxisome] → prot_O75845 [extracellular]. draw_prot_O75845, encoded by SC5DL [SC5D].
- 5alpha-cholesta-7,24-dien-3beta-ol [cytosol] + H+ [cytosol] + NADPH [cytosol] + O2 [cytosol] + 0.000793651 prot_O75845 [extracellular] → 7-dehydrodesmosterol [cytosol] + 2 H2O [cytosol] + NADP+ [cytosol]. (No1), encoded by SC5DL [SC5D].
- 7-dehydrodesmosterol [cytosol] + H+ [cytosol] + NADPH [cytosol] + 0.505472 prot_Q9UBM7 [extracellular] → desmosterol [cytosol] + NADP+ [cytosol]. (No1), encoded by DHCR7.
- desmosterol [cytosol] + H+ [cytosol] + NADPH [cytosol] + 0.00162443 prot_Q15392 [extracellular] → cholesterol [cytosol] + NADP+ [cytosol]. (No1), encoded by DHCR24.
- H+ [cytosol] + lathosterol [cytosol] + NADH [cytosol] + O2 [cytosol] + 0.000793651 prot_O75845 [extracellular] → 2 H2O [cytosol] + NAD+ [cytosol] + provitamin D3 [cytosol]. (No1), encoded by SC5DL [SC5D].
- H+ [cytosol] + NADPH [cytosol] + provitamin D3 [cytosol] + 0.505472 prot_Q9UBM7 [extracellular] → cholesterol [cytosol] + NADP+ [cytosol]. (No1), encoded by DHCR7.
- H+ [cytosol] + NADH [cytosol] + O2 [cytosol] + provitamin D3 [cytosol] + 0.00380518 prot_Q02318 [extracellular] → 27alpha-hydroxy-7-dehydrocholesterol [cytosol] + H2O [cytosol] + NAD+ [cytosol]. (No1), encoded by CYP27A1.
- H+ [cytosol] + lathosterol [cytosol] + NADPH [cytosol] + O2 [cytosol] + 0.000793651 prot_O75845 [extracellular] → 2 H2O [cytosol] + NADP+ [cytosol] + provitamin D3 [cytosol]. (No1), encoded by SC5DL [SC5D].
- 46.6587 prot_pool [peroxisome] → prot_O75874 [extracellular]. draw_prot_O75874, encoded by IDH1.
- pmet_HMR_0710 [cytosol] + 4.76463e-06 prot_O75874 [extracellular] → AKG [cytosol] + CO2 [cytosol] + H+ [cytosol] + NADPH [cytosol]. (No1), no gene assigned.
- 4.76463e-06 prot_O75874 [extracellular] + pmet_HMR_3958 [mitochondria] → AKG [mitochondria] + CO2 [mitochondria] + H+ [mitochondria] + NADPH [mitochondria]. (No1), no gene assigned.
- 4.76463e-06 prot_O75874 [extracellular] + pmet_HMR_4111 [cytosol] → AKG [cytosol] + CO2 [cytosol]. (No1), no gene assigned.
- 4.76463e-06 prot_O75874 [extracellular] + pmet_HMR_4112 [mitochondria] → AKG [mitochondria] + CO2 [mitochondria]. (No1), no gene assigned.
- 4.76463e-06 prot_O75874 [extracellular] + pmet_HMR_4113 [peroxisome] → AKG [peroxisome] + CO2 [peroxisome]. (No1), no gene assigned.
- 4.76463e-06 prot_O75874 [extracellular] + pmet_HMR_4585 [cytosol] → isocitrate [cytosol] + NADP+ [cytosol]. (No1), no gene assigned.
- 4.76463e-06 prot_O75874 [extracellular] + pmet_HMR_4586 [mitochondria] → isocitrate [mitochondria] + NADP+ [mitochondria]. (No1), no gene assigned.
- 4.76463e-06 prot_O75874 [extracellular] + pmet_HMR_4587 [peroxisome] → isocitrate [peroxisome] + NADP+ [peroxisome]. (No1), no gene assigned.
- 4.76463e-06 prot_O75874 [extracellular] + pmet_HMR_4588 [mitochondria] → isocitrate [mitochondria] + NAD+ [mitochondria]. (No1), no gene assigned.
- 4.76463e-06 prot_O75874 [extracellular] + pmet_HMR_0712 [peroxisome] → AKG [peroxisome] + CO2 [peroxisome] + H+ [peroxisome] + NADPH [peroxisome]. (No1), no gene assigned.
- 4.76463e-06 prot_O75874 [extracellular] + pmet_HMR_4585_REV [cytosol] → H+ [cytosol] + NADPH [cytosol] + oxalosuccinate [cytosol]. (reversible) (No1), no gene assigned.
- 4.76463e-06 prot_O75874 [extracellular] + pmet_HMR_4586_REV [mitochondria] → H+ [mitochondria] + NADPH [mitochondria] + oxalosuccinate [mitochondria]. (reversible) (No1), no gene assigned.
- 4.76463e-06 prot_O75874 [extracellular] + pmet_HMR_4587_REV [peroxisome] → H+ [peroxisome] + NADPH [peroxisome] + oxalosuccinate [peroxisome]. (reversible) (No1), no gene assigned.
- 4.76463e-06 prot_O75874 [extracellular] + pmet_HMR_4588_REV [mitochondria] → H+ [mitochondria] + NADH [mitochondria] + oxalosuccinate [mitochondria]. (reversible) (No1), no gene assigned.
- 98.8282 prot_pool [peroxisome] → prot_O75891 [extracellular]. draw_prot_O75891, encoded by ALDH1L1.
- pmet_HMR_4336 [cytosol] + 0.000277778 prot_O75891 [extracellular] → CO2 [cytosol] + H+ [cytosol] + NADPH [cytosol] + THF [cytosol]. (No2), no gene assigned.
- 0.000277778 prot_O75891 [extracellular] + pmet_HMR_8758 [cytosol] → CO2 [cytosol] + H+ [cytosol] + NADH [cytosol]. (No2), no gene assigned.
- 55.278 prot_pool [peroxisome] → prot_O75907 [extracellular]. draw_prot_O75907, encoded by DGAT1.
- pmet_HMR_0605 [cytosol] + 0.031746 prot_O75907 [extracellular] → CoA [cytosol] + TAG-LD pool [cytosol]. (No4), no gene assigned.
- 0.031746 prot_O75907 [extracellular] + pmet_HMR_0030 [cytosol] → activation-ppara [nucleus]. (No30), no gene assigned.
- 0.031746 prot_O75907 [extracellular] + pmet_HMR_6635 [cytosol] → 1-lysolecithin pool [cytosol] + retinyl-ester [cytosol]. (No3), no gene assigned.
- 0.031746 prot_O75907 [extracellular] + pmet_HMR_6639 [cytosol] → 11-cis-retinyl-palmitate [cytosol] + 1-lysolecithin pool [cytosol]. (No3), no gene assigned.
- 0.000301932 prot_O75907 [extracellular] + pmet_HMR_6671 [cytosol] → 11-cis-retinyl-palmitate [cytosol] + CoA [cytosol]. (No2), no gene assigned.
- 0.031746 prot_O75907 [extracellular] + pmet_HMR_6671_REV [cytosol] → 11-cis-retinol [cytosol] + palmitoyl-CoA [cytosol]. (reversible) (No2), no gene assigned.
- 59.8959 prot_pool [peroxisome] → prot_O75908 [extracellular]. draw_prot_O75908, encoded by ACAT2.
- acetoacetyl-CoA [peroxisome] + CoA [peroxisome] + 9.4162e-06 prot_O75908 [extracellular] → 2 acetyl-CoA [peroxisome]. (No1), encoded by ACAT2.
- acetoacetyl-CoA [peroxisome] + acetyl-CoA [peroxisome] + H2O [peroxisome] + 0.00666134 prot_Q01581 [extracellular] → CoA [peroxisome] + HMG-CoA [peroxisome]. (No1), encoded by HMGCS1.
- 2 H+ [peroxisome] + HMG-CoA [peroxisome] + 2 NADPH [peroxisome] + 0.0120773 prot_P04035 [extracellular] → (R)-mevalonate [peroxisome] + CoA [peroxisome] + 2 NADP+ [peroxisome]. (No1), encoded by HMGCR.
- acetyl-CoA [peroxisome] + L-carnitine [peroxisome] + 7.21501e-06 prot_P43155 [extracellular] → CoA [peroxisome] + O-acetylcarnitine [peroxisome]. (reversible) (No1), encoded by CRAT.
- CoA [peroxisome] + O-acetylcarnitine [peroxisome] + 7.21501e-06 prot_P43155 [extracellular] → acetyl-CoA [peroxisome] + L-carnitine [peroxisome]. (No1), encoded by CRAT.
- 2 acetyl-CoA [peroxisome] + 2.68998e-08 prot_O75908 [extracellular] → acetoacetyl-CoA [peroxisome] + CoA [peroxisome]. (reversible) (No1), encoded by ACAT2.
- L-carnitine [peroxisome] + octanoyl-CoA [peroxisome] + 0.000756888 prot_Q9UKG9 [extracellular] → CoA [peroxisome] + L-octanoylcarnitine [peroxisome]. (reversible) (No1), encoded by CROT.
- CoA [peroxisome] + L-octanoylcarnitine [peroxisome] + 0.000756888 prot_Q9UKG9 [extracellular] → L-carnitine [peroxisome] + octanoyl-CoA [peroxisome]. (No1), encoded by CROT.
- L-carnitine [peroxisome] + propanoyl-CoA [peroxisome] + 7.21501e-06 prot_P43155 [extracellular] → CoA [peroxisome] + O-propanoylcarnitine [peroxisome]. (reversible) (No1), encoded by CRAT.
- CoA [peroxisome] + O-propanoylcarnitine [peroxisome] + 7.21501e-06 prot_P43155 [extracellular] → L-carnitine [peroxisome] + propanoyl-CoA [peroxisome]. (No1), encoded by CRAT.
- 2.68998e-08 prot_O75908 [extracellular] + pmet_HMR_3625 [endoplasmic reticulum] → cholesterol-ester-laur [endoplasmic reticulum] + CoA [endoplasmic reticulum]. (No2), no gene assigned.
- 2.68998e-08 prot_O75908 [extracellular] + pmet_HMR_3626 [endoplasmic reticulum] → cholesterol-ester-tridec [endoplasmic reticulum] + CoA [endoplasmic reticulum]. (No2), no gene assigned.
- 2.68998e-08 prot_O75908 [extracellular] + pmet_HMR_3627 [endoplasmic reticulum] → cholesterol-ester-myrist [endoplasmic reticulum] + CoA [endoplasmic reticulum]. (No2), no gene assigned.
- 2.68998e-08 prot_O75908 [extracellular] + pmet_HMR_3628 [endoplasmic reticulum] → cholesterol-ester-9-tetrade [endoplasmic reticulum] + CoA [endoplasmic reticulum]. (No2), no gene assigned.
- 2.68998e-08 prot_O75908 [extracellular] + pmet_HMR_3629 [endoplasmic reticulum] → cholesterol-ester-7-tetrade [endoplasmic reticulum] + CoA [endoplasmic reticulum]. (No2), no gene assigned.
- 2.68998e-08 prot_O75908 [extracellular] + pmet_HMR_3630 [endoplasmic reticulum] → cholesterol-ester-5-tetra [endoplasmic reticulum] + CoA [endoplasmic reticulum]. (No2), no gene assigned.
- 2.68998e-08 prot_O75908 [extracellular] + pmet_HMR_3631 [endoplasmic reticulum] → cholesterol-ester-penta [endoplasmic reticulum] + CoA [endoplasmic reticulum]. (No2), no gene assigned.
- 2.68998e-08 prot_O75908 [extracellular] + pmet_HMR_3632 [endoplasmic reticulum] → cholesterol-ester-palm [endoplasmic reticulum] + CoA [endoplasmic reticulum]. (No2), no gene assigned.
- 2.68998e-08 prot_O75908 [extracellular] + pmet_HMR_3633 [endoplasmic reticulum] → cholesterol-ester-7-hexa [endoplasmic reticulum] + CoA [endoplasmic reticulum]. (No2), no gene assigned.
- 2.68998e-08 prot_O75908 [extracellular] + pmet_HMR_3634 [endoplasmic reticulum] → cholesterol-ester-palmn [endoplasmic reticulum] + CoA [endoplasmic reticulum]. (No2), no gene assigned.
- 2.68998e-08 prot_O75908 [extracellular] + pmet_HMR_3635 [endoplasmic reticulum] → cholesterol-ester-hepta [endoplasmic reticulum] + CoA [endoplasmic reticulum]. (No2), no gene assigned.
- 2.68998e-08 prot_O75908 [extracellular] + pmet_HMR_3636 [endoplasmic reticulum] → cholesterol-ester-10-hepta [endoplasmic reticulum] + CoA [endoplasmic reticulum]. (No2), no gene assigned.
- 2.68998e-08 prot_O75908 [extracellular] + pmet_HMR_3637 [endoplasmic reticulum] → cholesterol-ester-9-heptade [endoplasmic reticulum] + CoA [endoplasmic reticulum]. (No2), no gene assigned.
- 2.68998e-08 prot_O75908 [extracellular] + pmet_HMR_3638 [endoplasmic reticulum] → cholesterol-ester-stea [endoplasmic reticulum] + CoA [endoplasmic reticulum]. (No2), no gene assigned.
- 2.68998e-08 prot_O75908 [extracellular] + pmet_HMR_3639 [endoplasmic reticulum] → cholesterol-ester-13-octade [endoplasmic reticulum] + CoA [endoplasmic reticulum]. (No2), no gene assigned.
- 2.68998e-08 prot_O75908 [extracellular] + pmet_HMR_3640 [endoplasmic reticulum] → cholesterol-ester-cis-vac [endoplasmic reticulum] + CoA [endoplasmic reticulum]. (No2), no gene assigned.
- 2.68998e-08 prot_O75908 [extracellular] + pmet_HMR_3641 [endoplasmic reticulum] → cholesterol-ester-ol [endoplasmic reticulum] + CoA [endoplasmic reticulum]. (No2), no gene assigned.
- 2.68998e-08 prot_O75908 [extracellular] + pmet_HMR_3642 [endoplasmic reticulum] → cholesterol-ester-9-octa [endoplasmic reticulum] + CoA [endoplasmic reticulum]. (No2), no gene assigned.
- 2.68998e-08 prot_O75908 [extracellular] + pmet_HMR_3643 [endoplasmic reticulum] → cholesterol-ester-7-octade [endoplasmic reticulum] + CoA [endoplasmic reticulum]. (No2), no gene assigned.
- 2.68998e-08 prot_O75908 [extracellular] + pmet_HMR_3644 [endoplasmic reticulum] → cholesterol-ester-6,9-octa [endoplasmic reticulum] + CoA [endoplasmic reticulum]. (No2), no gene assigned.
- 2.68998e-08 prot_O75908 [extracellular] + pmet_HMR_3645 [endoplasmic reticulum] → cholesterol-ester-nanode [endoplasmic reticulum] + CoA [endoplasmic reticulum]. (No2), no gene assigned.
- 2.68998e-08 prot_O75908 [extracellular] + pmet_HMR_3646 [endoplasmic reticulum] → cholesterol-ester-eico [endoplasmic reticulum] + CoA [endoplasmic reticulum]. (No2), no gene assigned.
- 2.68998e-08 prot_O75908 [extracellular] + pmet_HMR_3647 [endoplasmic reticulum] → cholesterol-ester-13-eicose [endoplasmic reticulum] + CoA [endoplasmic reticulum]. (No2), no gene assigned.
- 2.68998e-08 prot_O75908 [extracellular] + pmet_HMR_3648 [endoplasmic reticulum] → cholesterol-ester-11-eico [endoplasmic reticulum] + CoA [endoplasmic reticulum]. (No2), no gene assigned.
- 2.68998e-08 prot_O75908 [extracellular] + pmet_HMR_3649 [endoplasmic reticulum] → cholesterol-ester-9-eicose [endoplasmic reticulum] + CoA [endoplasmic reticulum]. (No2), no gene assigned.
- 2.68998e-08 prot_O75908 [extracellular] + pmet_HMR_3650 [endoplasmic reticulum] → cholesterol-ester-8,11-eico [endoplasmic reticulum] + CoA [endoplasmic reticulum]. (No2), no gene assigned.
- 2.68998e-08 prot_O75908 [extracellular] + pmet_HMR_3651 [endoplasmic reticulum] → cholesterol-ester-5,8,11-eico [endoplasmic reticulum] + CoA [endoplasmic reticulum]. (No2), no gene assigned.
- 2.68998e-08 prot_O75908 [extracellular] + pmet_HMR_3652 [endoplasmic reticulum] → cholesterol-ester-heneico [endoplasmic reticulum] + CoA [endoplasmic reticulum]. (No2), no gene assigned.
- 2.68998e-08 prot_O75908 [extracellular] + pmet_HMR_3653 [endoplasmic reticulum] → cholesterol-ester-docosa [endoplasmic reticulum] + CoA [endoplasmic reticulum]. (No2), no gene assigned.
- 2.68998e-08 prot_O75908 [extracellular] + pmet_HMR_3654 [endoplasmic reticulum] → cholesterol-ester-13-docose [endoplasmic reticulum] + CoA [endoplasmic reticulum]. (No2), no gene assigned.
- 2.68998e-08 prot_O75908 [extracellular] + pmet_HMR_3655 [endoplasmic reticulum] → cholesterol-ester-11-docose [endoplasmic reticulum] + CoA [endoplasmic reticulum]. (No2), no gene assigned.
- 2.68998e-08 prot_O75908 [extracellular] + pmet_HMR_3656 [endoplasmic reticulum] → cholesterol-ester-trico [endoplasmic reticulum] + CoA [endoplasmic reticulum]. (No2), no gene assigned.
- 2.68998e-08 prot_O75908 [extracellular] + pmet_HMR_3657 [endoplasmic reticulum] → cholesterol-ester-tetraco [endoplasmic reticulum] + CoA [endoplasmic reticulum]. (No2), no gene assigned.
- 2.68998e-08 prot_O75908 [extracellular] + pmet_HMR_3658 [endoplasmic reticulum] → cholesterol-ester-15-tetra [endoplasmic reticulum] + CoA [endoplasmic reticulum]. (No2), no gene assigned.
- 2.68998e-08 prot_O75908 [extracellular] + pmet_HMR_3659 [endoplasmic reticulum] → cholesterol-ester-hexacosa [endoplasmic reticulum] + CoA [endoplasmic reticulum]. (No2), no gene assigned.
- 2.68998e-08 prot_O75908 [extracellular] + pmet_HMR_3660 [endoplasmic reticulum] → cholesterol-ester-hexecose [endoplasmic reticulum] + CoA [endoplasmic reticulum]. (No2), no gene assigned.
- 2.68998e-08 prot_O75908 [extracellular] + pmet_HMR_3661 [endoplasmic reticulum] → cholesterol-ester-linolen [endoplasmic reticulum] + CoA [endoplasmic reticulum]. (No2), no gene assigned.
- 2.68998e-08 prot_O75908 [extracellular] + pmet_HMR_3662 [endoplasmic reticulum] → cholesterol-ester-6,9,12,15-octa [endoplasmic reticulum] + CoA [endoplasmic reticulum]. (No2), no gene assigned.
- 2.68998e-08 prot_O75908 [extracellular] + pmet_HMR_3663 [endoplasmic reticulum] → cholesterol-ester-8,11,14,17-eico [endoplasmic reticulum] + CoA [endoplasmic reticulum]. (No2), no gene assigned.
- 2.68998e-08 prot_O75908 [extracellular] + pmet_HMR_3664 [endoplasmic reticulum] → cholesterol-ester-5,8,11,14,17-eico [endoplasmic reticulum] + CoA [endoplasmic reticulum]. (No2), no gene assigned.
- 2.68998e-08 prot_O75908 [extracellular] + pmet_HMR_3665 [endoplasmic reticulum] → cholesterol-ester-7,10,13,16,19-docosa [endoplasmic reticulum] + CoA [endoplasmic reticulum]. (No2), no gene assigned.
- 2.68998e-08 prot_O75908 [extracellular] + pmet_HMR_3666 [endoplasmic reticulum] → cholesterol-ester-9,12,15,18,21-tetra [endoplasmic reticulum] + CoA [endoplasmic reticulum]. (No2), no gene assigned.
- 2.68998e-08 prot_O75908 [extracellular] + pmet_HMR_3667 [endoplasmic reticulum] → cholesterol-ester-6,9,12,15,18,21-tetra [endoplasmic reticulum] + CoA [endoplasmic reticulum]. (No2), no gene assigned.
- 2.68998e-08 prot_O75908 [extracellular] + pmet_HMR_3668 [endoplasmic reticulum] → cholesterol-ester-4,7,10,13,16,19-doco [endoplasmic reticulum] + CoA [endoplasmic reticulum]. (No2), no gene assigned.
- 2.68998e-08 prot_O75908 [extracellular] + pmet_HMR_3669 [endoplasmic reticulum] → cholesterol-ester-11,14,17-eico [endoplasmic reticulum] + CoA [endoplasmic reticulum]. (No2), no gene assigned.
- 2.68998e-08 prot_O75908 [extracellular] + pmet_HMR_3670 [endoplasmic reticulum] → cholesterol-ester-13,16,19-doco [endoplasmic reticulum] + CoA [endoplasmic reticulum]. (No2), no gene assigned.
- 2.68998e-08 prot_O75908 [extracellular] + pmet_HMR_3671 [endoplasmic reticulum] → cholesterol-ester-10,13,16,19-docosa [endoplasmic reticulum] + CoA [endoplasmic reticulum]. (No2), no gene assigned.
- 2.68998e-08 prot_O75908 [extracellular] + pmet_HMR_3672 [endoplasmic reticulum] → cholesterol-ester-12,15,18,21-tetracosa [endoplasmic reticulum] + CoA [endoplasmic reticulum]. (No2), no gene assigned.
- 2.68998e-08 prot_O75908 [extracellular] + pmet_HMR_3673 [endoplasmic reticulum] → cholesterol-ester-lin [endoplasmic reticulum] + CoA [endoplasmic reticulum]. (No2), no gene assigned.
- 33.5481 prot_pool [peroxisome] → prot_O75911 [extracellular]. draw_prot_O75911, encoded by DHRS3.
- pmet_HMR_6630 [cytosol] + 0.154321 prot_O75911 [extracellular] → H+ [cytosol] + NADPH [cytosol] + retinal [cytosol]. (No3), no gene assigned.
- H+ [cytosol] + NADPH [cytosol] + O2 [cytosol] + retinal [cytosol] + 2.17865e-05 prot_P05177 [extracellular] → 4-OH-retinal [cytosol] + H2O [cytosol] + NADP+ [cytosol]. (No1), encoded by CYP1A2.
- 0.154321 prot_O75911 [extracellular] + pmet_HMR_6632 [endoplasmic reticulum] → H+ [endoplasmic reticulum] + NADPH [endoplasmic reticulum] + retinal [endoplasmic reticulum]. (No3), no gene assigned.
- H+ [endoplasmic reticulum] + NADPH [endoplasmic reticulum] + O2 [endoplasmic reticulum] + retinal [endoplasmic reticulum] + 2.17865e-05 prot_P05177 [extracellular] → 4-OH-retinal [endoplasmic reticulum] + H2O [endoplasmic reticulum] + NADP+ [endoplasmic reticulum]. (No1), encoded by CYP1A2.
- 44.7144 prot_pool [peroxisome] → prot_O75936 [extracellular]. draw_prot_O75936, encoded by BBOX1.
- 18.491 prot_pool [peroxisome] → prot_O75947 [extracellular]. draw_prot_O75947, encoded by ATP5H.
- pmet_HMR_6916 [mitochondria] + 1.16713e-06 prot_O75947 [extracellular] → ATP [mitochondria] + 4 H+ [mitochondria] + H2O [mitochondria]. (No111), no gene assigned.
- 346.897 prot_pool [peroxisome] → prot_O75962 [extracellular]. draw_prot_O75962, encoded by TRIO.
- pmet_HMR_9577 [cytosol] + 1.73611 prot_O75962 [extracellular] → ADP [cytosol] + phosphoprotein [cytosol]. (No12), no gene assigned.
- 11.4283 prot_pool [peroxisome] → prot_O75964 [extracellular]. draw_prot_O75964, encoded by ATP5L.
- pmet_HMR_6916 [mitochondria] + 1.16713e-06 prot_O75964 [extracellular] → ATP [mitochondria] + 4 H+ [mitochondria] + H2O [mitochondria]. (No110), no gene assigned.
- 115.537 prot_pool [peroxisome] → prot_O76039 [extracellular]. draw_prot_O76039, encoded by CDKL5.
- pmet_HMR_9577 [cytosol] + 0.000992063 prot_O76039 [extracellular] → ADP [cytosol] + phosphoprotein [cytosol]. (No4), no gene assigned.
- 46.4056 prot_pool [peroxisome] → prot_O76062 [extracellular]. draw_prot_O76062, encoded by TM7SF2.
- pmet_HMR_1484 [cytosol] + 0.00429 prot_O76062 [extracellular] → 14-demethyllanosterol [cytosol] + NADP+ [cytosol]. (No2), no gene assigned.
- 0.00429 prot_O76062 [extracellular] + pmet_HMR_1540 [cytosol] → 4,4-dimethyl-5alpha-cholesta-8-en-3-beta-ol [cytosol] + NADP+ [cytosol]. (No2), no gene assigned.
- 99.984 prot_pool [peroxisome] → prot_O76074 [extracellular]. draw_prot_O76074, encoded by PDE5A.
- pmet_HMR_4014 [cytosol] + 6.31313e-08 prot_O76074 [extracellular] → AMP [cytosol]. (No6), no gene assigned.
- 0.000126263 prot_O76074 [extracellular] + pmet_HMR_4048 [cytosol] → GMP [cytosol]. (No6), no gene assigned.
- 0.000126263 prot_O76074 [extracellular] + pmet_HMR_8083 [nucleus] → GMP [nucleus]. (No6), no gene assigned.
- 0.000126263 prot_O76074 [extracellular] + pmet_HMR_8085 [Golgi apparatus] → GMP [Golgi apparatus]. (No6), no gene assigned.
- 6.31313e-08 prot_O76074 [extracellular] + pmet_HMR_8087 [Golgi apparatus] → AMP [Golgi apparatus]. (No6), no gene assigned.
- 68.4921 prot_pool [peroxisome] → prot_O76083 [extracellular]. draw_prot_O76083, encoded by PDE9A.
- pmet_HMR_4014 [cytosol] + 6.31313e-08 prot_O76083 [extracellular] → AMP [cytosol]. (No9), no gene assigned.
- 0.000126263 prot_O76083 [extracellular] + pmet_HMR_4048 [cytosol] → GMP [cytosol]. (No9), no gene assigned.
- 0.000126263 prot_O76083 [extracellular] + pmet_HMR_8083 [nucleus] → GMP [nucleus]. (No9), no gene assigned.
- 0.000126263 prot_O76083 [extracellular] + pmet_HMR_8085 [Golgi apparatus] → GMP [Golgi apparatus]. (No9), no gene assigned.
- 6.31313e-08 prot_O76083 [extracellular] + pmet_HMR_8087 [Golgi apparatus] → AMP [Golgi apparatus]. (No9), no gene assigned.
- 133.077 prot_pool [peroxisome] → prot_O94761 [extracellular]. draw_prot_O94761, encoded by RECQL4.
- pmet_HMR_6916 [mitochondria] + 8.16993e-06 prot_O94761 [extracellular] → ATP [mitochondria] + 4 H+ [mitochondria] + H2O [mitochondria]. (No100), no gene assigned.
- 108.858 prot_pool [peroxisome] → prot_O94762 [extracellular]. draw_prot_O94762, encoded by RECQL5.
- 37.1216 prot_pool [peroxisome] → prot_O94766 [extracellular]. draw_prot_O94766, encoded by B3GAT3.
- Gal2-Xyl-L-Ser [Golgi apparatus] + UDP-glucuronate [Golgi apparatus] + 0.000130719 prot_O94766 [extracellular] → 3-beta-D-glucuronosyl-3-beta-D-galactosyl-4-beta-D-galactosyl-O-beta-D-xylosylprotein [Golgi apparatus] + UDP [Golgi apparatus]. (No1), encoded by B3GAT3.
- 42.3437 prot_pool [peroxisome] → prot_O94768 [extracellular]. draw_prot_O94768, encoded by STK17B.
- pmet_HMR_9577 [cytosol] + 1.73611 prot_O94768 [extracellular] → ADP [cytosol] + phosphoprotein [cytosol]. (No41), no gene assigned.
- 9.31222 prot_pool [peroxisome] → prot_O94777 [extracellular]. draw_prot_O94777, encoded by DPM2.
- pmet_HMR_7271 [cytosol] + 95.7854 prot_O94777 [extracellular] → dolichyl-phosphate-D-mannose [cytosol] + GDP [cytosol]. (No2), no gene assigned.
- 56.7233 prot_pool [peroxisome] → prot_O94788 [extracellular]. draw_prot_O94788, encoded by ALDH1A2.
- pmet_HMR_6646 [cytosol] + 0.00396825 prot_O94788 [extracellular] → H+ [cytosol] + NADH [cytosol] + retinoate [cytosol]. (No1), no gene assigned.
- 0.00396825 prot_O94788 [extracellular] + pmet_HMR_6647 [endoplasmic reticulum] → H+ [endoplasmic reticulum] + NADH [endoplasmic reticulum] + retinoate [endoplasmic reticulum]. (No1), no gene assigned.
- 8.41751e-05 prot_O94788 [extracellular] + pmet_HMR_6652 [endoplasmic reticulum] → 9-cis-retinoate [endoplasmic reticulum] + H+ [endoplasmic reticulum] + NADH [endoplasmic reticulum]. (No1), no gene assigned.
- 9-cis-retinoate [endoplasmic reticulum] + NADPH [endoplasmic reticulum] + O2 [endoplasmic reticulum] + 1.17702e-05 prot_Q9NR63 [extracellular] → 4-oxo-9-cis-retinoate [endoplasmic reticulum] + H+ [endoplasmic reticulum] + H2O [endoplasmic reticulum] + NADP+ [endoplasmic reticulum]. (No1), encoded by CYP26B1.
- 8.41751e-05 prot_O94788 [extracellular] + pmet_HMR_6674 [endoplasmic reticulum] → H+ [endoplasmic reticulum] + NADH [endoplasmic reticulum] + retinoate [endoplasmic reticulum]. (No1), no gene assigned.
- 8.41751e-05 prot_O94788 [extracellular] + pmet_HMR_6675 [cytosol] → 13-cis-retinoate [cytosol] + H+ [cytosol] + NADH [cytosol]. (No1), no gene assigned.
- 13-cis-retinoate [cytosol] + H+ [cytosol] + NADPH [cytosol] + O2 [cytosol] + 1.17702e-05 prot_Q9NR63 [extracellular] → 5,8-epoxy-13-cis-retinoate [cytosol] + H2O [cytosol] + NADP+ [cytosol]. (No1), encoded by CYP26B1.
- 8.41751e-05 prot_O94788 [extracellular] + pmet_HMR_6676 [endoplasmic reticulum] → 13-cis-retinoate [endoplasmic reticulum] + H+ [endoplasmic reticulum] + NADH [endoplasmic reticulum]. (No1), no gene assigned.
- 13-cis-retinoate [endoplasmic reticulum] + NADPH [endoplasmic reticulum] + O2 [endoplasmic reticulum] + 1.17702e-05 prot_Q9NR63 [extracellular] → 4-oxo-13-cis-retinoate [endoplasmic reticulum] + H+ [endoplasmic reticulum] + H2O [endoplasmic reticulum] + NADP+ [endoplasmic reticulum]. (No1), encoded by CYP26B1.
- 0.00396825 prot_O94788 [extracellular] + pmet_HMR_6652_REV [endoplasmic reticulum] → 9-cis-retinal [endoplasmic reticulum] + H2O [endoplasmic reticulum] + NAD+ [endoplasmic reticulum]. (reversible) (No1), no gene assigned.
- 9-cis-retinal [endoplasmic reticulum] + H+ [endoplasmic reticulum] + NADPH [endoplasmic reticulum] + O2 [endoplasmic reticulum] + 2.17865e-05 prot_P05177 [extracellular] → 4-OH-9-cis-retinal [endoplasmic reticulum] + H2O [endoplasmic reticulum] + NADP+ [endoplasmic reticulum]. (No1), encoded by CYP1A2.
- 4-OH-9-cis-retinal [endoplasmic reticulum] + NADPH [endoplasmic reticulum] + O2 [endoplasmic reticulum] + 2.17865e-05 prot_P05177 [extracellular] → 4-oxo-9-cis-retinal [endoplasmic reticulum] + H+ [endoplasmic reticulum] + H2O [endoplasmic reticulum] + NADP+ [endoplasmic reticulum]. (No1), encoded by CYP1A2.
- 0.00396825 prot_O94788 [extracellular] + pmet_HMR_6674_REV [endoplasmic reticulum] → 13-cis-retinal [endoplasmic reticulum] + H2O [endoplasmic reticulum] + NAD+ [endoplasmic reticulum]. (reversible) (No1), no gene assigned.
- 0.00396825 prot_O94788 [extracellular] + pmet_HMR_6675_REV [cytosol] → 13-cis-retinal [cytosol] + H2O [cytosol] + NAD+ [cytosol]. (reversible) (No1), no gene assigned.
- 13-cis-retinal [cytosol] + H+ [cytosol] + NADH [cytosol] + 2.24014e-09 prot_Q92781 [extracellular] → 13-cis-retinol [cytosol] + NAD+ [cytosol]. (No1), encoded by RDH5.
- 13-cis-retinol [cytosol] + NAD+ [cytosol] + 2.24014e-09 prot_Q92781 [extracellular] → 13-cis-retinal [cytosol] + H+ [cytosol] + NADH [cytosol]. (reversible) (No1), encoded by RDH5.
- 0.00396825 prot_O94788 [extracellular] + pmet_HMR_6676_REV [endoplasmic reticulum] → 13-cis-retinal [endoplasmic reticulum] + H2O [endoplasmic reticulum] + NAD+ [endoplasmic reticulum]. (reversible) (No1), no gene assigned.
- 112.134 prot_pool [peroxisome] → prot_O94804 [extracellular]. draw_prot_O94804, encoded by STK10.
- pmet_HMR_9577 [cytosol] + 1.73611 prot_O94804 [extracellular] → ADP [cytosol] + phosphoprotein [cytosol]. (No33), no gene assigned.
- 100.47 prot_pool [peroxisome] → prot_O94806 [extracellular]. draw_prot_O94806, encoded by PRKD3.
- pmet_HMR_9577 [cytosol] + 2.80584e-05 prot_O94806 [extracellular] → ADP [cytosol] + phosphoprotein [cytosol]. (No105), no gene assigned.
- 70.1001 prot_pool [peroxisome] → prot_O94923 [extracellular]. draw_prot_O94923, encoded by GLCE.
- heparan sulfate, precursor 10 [Golgi apparatus] + 4.48029e-07 prot_O94923 [extracellular] → heparan sulfate, precursor 11 [Golgi apparatus]. (No1), encoded by GLCE.
- heparan sulfate, precursor 11 [Golgi apparatus] + 2 PAPS [Golgi apparatus] + 0.000534188 prot_Q7LGA3 [extracellular] → heparan sulfate, precursor 12 [Golgi apparatus] + 2 PAP [Golgi apparatus]. (No1), encoded by HS2ST1.
- 73.4605 prot_pool [peroxisome] → prot_O94925 [extracellular]. draw_prot_O94925, encoded by GLS.
- glutamine [mitochondria] + H2O [mitochondria] + 1.26263e-05 prot_O94925 [extracellular] → glutamate [mitochondria] + NH3 [mitochondria]. (No1), encoded by GLS.
- 13.6929 prot_pool [peroxisome] → prot_O95059 [extracellular]. draw_prot_O95059, encoded by RPP14.
- pmet_HMR_1321 [cytosol] + 0.000213675 prot_O95059 [extracellular] → prostaglandin E2 [cytosol]. (No1), no gene assigned.
- 0.000213675 prot_O95059 [extracellular] + pmet_HMR_1395 [cytosol] → prostaglandin E1 [cytosol]. (No1), no gene assigned.
- NADP+ [cytosol] + prostaglandin E1 [cytosol] + 1.14312e-06 prot_P16152 [extracellular] → (13E)-11alpha-hydroxy-9,15-dioxoprost-13-enoate [cytosol] + H+ [cytosol] + NADPH [cytosol]. (reversible) (No1), encoded by CBR1.
- (13E)-11alpha-hydroxy-9,15-dioxoprost-13-enoate [cytosol] + H+ [cytosol] + NADPH [cytosol] + 1.55183e-06 prot_P16152 [extracellular] → NADP+ [cytosol] + prostaglandin E1 [cytosol]. (No1), encoded by CBR1.
- 0.000213675 prot_O95059 [extracellular] + pmet_HMR_1321_REV [cytosol] → H2O [cytosol] + prostaglandin A2 [cytosol]. (reversible) (No1), no gene assigned.
- 0.000213675 prot_O95059 [extracellular] + pmet_HMR_1395_REV [cytosol] → H2O [cytosol] + prostaglandin A1 [cytosol]. (reversible) (No1), no gene assigned.
- 15.489 prot_pool [peroxisome] → prot_O95139 [extracellular]. draw_prot_O95139, encoded by NDUFB6.
- pmet_HMR_6921 [mitochondria] + 2.37417e-07 prot_O95139 [extracellular] → 4 H+ [cytosol] + NAD+ [mitochondria] + ubiquinol [mitochondria]. (No27), no gene assigned.
- 9.27878 prot_pool [peroxisome] → prot_O95167 [extracellular]. draw_prot_O95167, encoded by NDUFA3.
- pmet_HMR_6921 [mitochondria] + 2.37417e-07 prot_O95167 [extracellular] → 4 H+ [cytosol] + NAD+ [mitochondria] + ubiquinol [mitochondria]. (No31), no gene assigned.
- 15.2085 prot_pool [peroxisome] → prot_O95168 [extracellular]. draw_prot_O95168, encoded by NDUFB4.
- pmet_HMR_6921 [mitochondria] + 2.37417e-07 prot_O95168 [extracellular] → 4 H+ [cytosol] + NAD+ [mitochondria] + ubiquinol [mitochondria]. (No3), no gene assigned.
- 21.7656 prot_pool [peroxisome] → prot_O95169 [extracellular]. draw_prot_O95169, encoded by NDUFB8.
- pmet_HMR_6921 [mitochondria] + 2.37417e-07 prot_O95169 [extracellular] → 4 H+ [cytosol] + NAD+ [mitochondria] + ubiquinol [mitochondria]. (No28), no gene assigned.
- 12.0583 prot_pool [peroxisome] → prot_O95178 [extracellular]. draw_prot_O95178, encoded by NDUFB2.
- pmet_HMR_6921 [mitochondria] + 2.37417e-07 prot_O95178 [extracellular] → 4 H+ [cytosol] + NAD+ [mitochondria] + ubiquinol [mitochondria]. (No4), no gene assigned.
- 27.2281 prot_pool [peroxisome] → prot_O95292 [extracellular]. draw_prot_O95292, encoded by VAPB.
- pmet_HMR_0730 [cytosol] + 0.000326797 prot_O95292 [extracellular] → ceramide pool [endoplasmic reticulum]. (No3), no gene assigned.
- ceramide pool [endoplasmic reticulum] + UDP-glucose [endoplasmic reticulum] + 0.103218 prot_Q16739 [extracellular] → glucosylceramide pool [endoplasmic reticulum] + UDP [endoplasmic reticulum]. (No1), encoded by UGCG.
- 0.000326797 prot_O95292 [extracellular] + pmet_HMR_0730_REV [endoplasmic reticulum] → ceramide pool [cytosol]. (reversible) (No3), no gene assigned.
- 14.1874 prot_pool [peroxisome] → prot_O95298 [extracellular]. draw_prot_O95298, encoded by NDUFC2.
- pmet_HMR_6921 [mitochondria] + 2.37417e-07 prot_O95298 [extracellular] → 4 H+ [cytosol] + NAD+ [mitochondria] + ubiquinol [mitochondria]. (No23), no gene assigned.
- 40.7502 prot_pool [peroxisome] → prot_O95299 [extracellular]. draw_prot_O95299, encoded by NDUFA10.
- pmet_HMR_6921 [mitochondria] + 2.37417e-07 prot_O95299 [extracellular] → 4 H+ [cytosol] + NAD+ [mitochondria] + ubiquinol [mitochondria]. (No15), no gene assigned.
- 27.5467 prot_pool [peroxisome] → prot_O95336 [extracellular]. draw_prot_O95336, encoded by PGLS.
- pmet_HMR_4623 [endoplasmic reticulum] + 1.81808e-07 prot_O95336 [extracellular] → 6-phospho-D-gluconate [endoplasmic reticulum]. (No2), no gene assigned.
- 6-phospho-D-gluconate [endoplasmic reticulum] + NADP+ [endoplasmic reticulum] + 3.80518e-06 prot_P52209 [extracellular] → CO2 [endoplasmic reticulum] + H+ [endoplasmic reticulum] + NADPH [endoplasmic reticulum] + ribulose-5-phosphate [endoplasmic reticulum]. (No1), encoded by PGD.
- ribulose-5-phosphate [endoplasmic reticulum] + 8.07494e-08 prot_P49247 [extracellular] → ribose-5-phosphate [endoplasmic reticulum]. (reversible) (No1), encoded by RPIA.
- ribose-5-phosphate [endoplasmic reticulum] + 8.07494e-08 prot_P49247 [extracellular] → ribulose-5-phosphate [endoplasmic reticulum]. (No1), encoded by RPIA.
- 1.81808e-07 prot_O95336 [extracellular] + pmet_HMR_4625 [cytosol] → 6-phospho-D-gluconate [cytosol]. (No2), no gene assigned.
- 6-phospho-D-gluconate [cytosol] + NADP+ [cytosol] + 3.80518e-06 prot_P52209 [extracellular] → CO2 [cytosol] + H+ [cytosol] + NADPH [cytosol] + ribulose-5-phosphate [cytosol]. (No1), encoded by PGD.
- 1.81808e-07 prot_O95336 [extracellular] + pmet_HMR_8653 [endoplasmic reticulum] → glucose-6-phosphate [endoplasmic reticulum] + NAD+ [endoplasmic reticulum]. (No2), no gene assigned.
- 1.81808e-07 prot_O95336 [extracellular] + pmet_HMR_8653_REV [endoplasmic reticulum] → glucono-1,5-lactone-6-phosphate [endoplasmic reticulum] + H+ [endoplasmic reticulum] + NADH [endoplasmic reticulum]. (reversible) (No2), no gene assigned.
- 52.356 prot_pool [peroxisome] → prot_O95363 [extracellular]. draw_prot_O95363, encoded by FARS2.
- pmet_HMR_5145 [cytosol] + 9.57854e-05 prot_O95363 [extracellular] → AMP [cytosol] + L-phenylalanyl-tRNA(phe) [cytosol] + PPi [cytosol]. (No2), no gene assigned.
- 24.7368 prot_pool [peroxisome] → prot_O95372 [extracellular]. draw_prot_O95372, encoded by LYPLA2.